Lipoic acid metabolism in Cyanothece sp. (strain ATCC 51142)
Subsystem of Path2Models BMID000000140789, a genome-scale metabolic model of Cyanothece sp. (strain ATCC 51142). It holds 6 reactions and 4 genes.
The model assigns no subsystems; reactions are grouped by the KEGG pathway of their KEGG reaction, so a group may be only a fragment of its pathway. Arrows are two-way because the pipeline did not curate directions.

1. R07771, EC 2.7.7.63
   AMP + a [lipoyl-carrier protein] N6-lipoyl-L-lysine ⇌ lipoyl-AMP(1-) + apoprotein  (intracellular)
   Genes: cce_3680

2. ATP:lipoate adenylyltransferase, EC 2.7.7.63
   H(+) + lipoate + ATP ⇌ diphosphate(3-) + lipoyl-AMP(1-)  (intracellular)
   Genes: cce_3680

3. lipoyl-[acp]:protein N6-lipoyltransferase, EC 2.3.1.181
   holo-[acyl-carrier protein] + a [lipoyl-carrier protein] N6-lipoyl-L-lysine ⇌ Lipoyl-[acp] + apoprotein  (intracellular)
   Genes: cce_0157

4. octanoyl-[acp]:sulfur sulfurtransferase, EC 2.8.1.8
   2 5'-deoxyadenosine + 2 L-methionine zwitterion + Lipoyl-[acp] ⇌ 2 S-adenosyl-L-methionine + 2 a sulfur acceptor + octanoyl-[acyl-carrier protein]  (intracellular)
   Genes: cce_0767 or cce_3143

5. protein N6-(octanoyl)lysine:sulfur sulfurtransferase, EC 2.8.1.8
   2 5'-deoxyadenosine + 2 L-methionine zwitterion + a [lipoyl-carrier protein] N6-lipoyl-L-lysine ⇌ 2 S-adenosyl-L-methionine + Protein N6-(octanoyl)lysine + 2 a sulfur acceptor  (intracellular)
   Genes: cce_0767 or cce_3143

6. octanoyl-[acp]:protein N6-octanoyltransferase, EC 2.3.1.181
   apoprotein + octanoyl-[acyl-carrier protein] ⇌ Protein N6-(octanoyl)lysine + holo-[acyl-carrier protein]  (intracellular)
   Genes: cce_0157